C5-Branched dibasic acid metabolism - Corynebacterium diphtheriae NCTC 13129
KEGG pathway cdi00660
Organism: Corynebacterium diphtheriae NCTC 13129 (Prokaryotes > Bacteria > Actinomycetota > Corynebacterium)
Derived from the reference map by orthology, which does not show that the pathway is active here.
Class: Metabolism > Carbohydrate metabolism

Isoleucine biosynthesis, pyruvate => 2-oxobutanoate (module M00535, partly present):
(1) Pyruvate => (R)-2-Methylmalate. Reaction R07399. No gene is listed for this step.
(2) (R)-2-Methylmalate <=> 2-Methylmaleate. (R)-2-Methylmalate <=> 2-Methylmaleate + H2O (R03896, EC 4.2.1.35). Catalysed by 3-isopropylmalate/(R)-2-methylmalate dehydratase large subunit: leuC (DIP1127); 3-isopropylmalate/(R)-2-methylmalate dehydratase small subunit: leuD (DIP1128).
(3) 2-Methylmaleate <=> D-erythro-3-Methylmalate. 2-Methylmaleate + H2O <=> D-erythro-3-Methylmalate (R03898, EC 4.2.1.35). Catalysed by 3-isopropylmalate/(R)-2-methylmalate dehydratase large subunit: leuC; 3-isopropylmalate/(R)-2-methylmalate dehydratase small subunit: leuD.
(4) D-erythro-3-Methylmalate <=> 2-Oxobutanoate. 2-Oxobutanoate + CO2 + NADH + H+ <=> D-erythro-3-Methylmalate + NAD+ (R00994, EC 1.1.1.85). Catalysed by 3-isopropylmalate dehydrogenase: leuB (DIP1105).

Further reactions:
  Pyruvate => (S)-2-Acetolactate. (S)-2-Acetolactate + CO2 <=> 2 Pyruvate (R00226, EC 2.2.1.6). Catalysed by acetolactate synthase I/II/III large subunit: ilvB (DIP1098); acetolactate synthase I/III small subunit: ilvH (DIP1099).
  (S)-2-Acetolactate => (R)-Acetoin. (S)-2-Acetolactate <=> (R)-Acetoin + CO2 (R02948, EC 4.1.1.5). Catalysed by acetolactate decarboxylase: DIP0990.

Compounds on the reference map, across all species:
Pyruvate; Acetyl-CoA; L-Glutamate; 2-Oxoglutarate; Acetate; Glyoxylate; Propanoyl-CoA; 2-Oxobutanoate; cis-Aconitate; Itaconate; Itaconyl-CoA; 4-Methylene-L-glutamate; (R)-Acetoin; (3S)-Citramalyl-CoA; 4-Methylene-L-glutamine; Mesaconate; 2-Methylmaleate; trans-Aconitate; (R)-2-Methylmalate; (S)-2-Methylmalate; 2-Hydroxyglutarate; Propanoyl phosphate; L-threo-3-Methylaspartate; (S)-2-Acetolactate; L-erythro-3-Methylmalyl-CoA; 2-Methylfumaryl-CoA; L-threo-3-Methylmalate; Methyloxaloacetate; D-threo-3-Methylmalate; D-erythro-3-Methylmalate; Parapyruvate; 4-Hydroxy-4-methylglutamate; 4-Methylene-2-oxoglutarate; 4-Methyl-L-glutamate; 2-Hydroxyparaconate

Related pathways:
  Glycolysis / Gluconeogenesis; Citrate cycle (TCA cycle); Alanine, aspartate and glutamate metabolism; Valine, leucine and isoleucine biosynthesis; Pyruvate metabolism; Propanoate metabolism; Nicotinate and nicotinamide metabolism
